One subsystem of heat_YPD_2 (sysyboom/iCNG99), a genome-scale metabolic model of an organism or community that the file does not name: 11 reactions.
The model file names no subsystems; reactions are grouped by the subsystem or pathway that their identifiers have in BiGG, VMH, KEGG or MetaCyc, so a group may be only a fragment of its pathway.

1. R08829
   Dopaxanthin quinone -> Betanidin  (cytosol)

2. R08833
   Dopamine quinone -> H+ + 5,6-Indolinediol  (cytosol)

3. R08834
   H+ + Betalamic acid + 5,6-Indolinediol -> H2O + 2-Descarboxy-betanidin  (cytosol)

4. R08837
   4-(L-Alanin-3-yl)-2-hydroxy-cis,cis-muconate 6-semialdehyde -> H2O + Betalamic acid  (cytosol)

5. R08818
   cyclo-Dopa-glucuronylglucoside + Betalamic acid -> H2O + Amaranthin  (cytosol)

6. R08820
   cyclo-Dopa 5-O-glucoside + Betalamic acid -> H2O + Betanin  (cytosol)

7. R08821
   Betalamic acid + Leucodopachrome -> H2O + Betanidin  (cytosol)

8. R08825
   L-Tyrosine + Betalamic acid -> Portulacaxanthin II + H2O  (cytosol)

9. R08827
   Betalamic acid + L-Dopa -> H2O + Dopaxanthin  (cytosol)

10. R08831
   Betalamic acid + 3-Methoxytyramine -> H2O + 3-Methoxytyramine-betaxanthin  (cytosol)

11. R08835
   Dopamine + Betalamic acid -> Miraxanthin-V + H2O  (cytosol)

Subsystem: Betalain biosynthesis